ModelinRefCondition_2mecdp (SystemsBioinformatics/cbmpy): Transport, Inner Membrane
Organism: an organism or community that the file does not name
23 reactions.
The model file names no subsystems; reactions are grouped by the subsystem or pathway that their identifiers have in BiGG, VMH, KEGG or MetaCyc, so a group may be only a fragment of its pathway.

1. Na+/glutamate symport (periplasm)
   L-Glutamate [periplasm] + Sodium [periplasm] => L-Glutamate [cytosol] + Sodium [cytosol]

2. hydrogen transport
   H2 [periplasm] <=> H2 [cytosol]

3. manganese (Mn+2) transport in via proton symport (periplasm)
   H+ [periplasm] + Mn2+ [periplasm] => H+ [cytosol] + Mn2+ [cytosol]

4. Bicarbonate transport via ABC system (periplasm)
   ATP [cytosol] + H2O [cytosol] + Bicarbonate [periplasm] => ADP [cytosol] + H+ [cytosol] + Bicarbonate [cytosol] + Phosphate [cytosol]

5. Bicarbonate transport (Na/HCO3 cotransport periplasme)
   Sodium [periplasm] + Bicarbonate [periplasm] => Bicarbonate [cytosol] + Sodium [cytosol]

6. L-histidine transport via ABC system (periplasm), EC 3.6.3.21
   ATP [cytosol] + H2O [cytosol] + L-Histidine [periplasm] => ADP [cytosol] + H+ [cytosol] + Phosphate [cytosol] + L-Histidine [cytosol]

7. putrescine transport in via proton symport
   H+ [periplasm] + Putrescine [periplasm] => H+ [cytosol] + Putrescine [cytosol]

8. L-proline transport via ABC system (periplasm)
   ATP [cytosol] + H2O [cytosol] + L-Proline [periplasm] => ADP [cytosol] + H+ [cytosol] + Phosphate [cytosol] + L-Proline [cytosol]

9. acetate reversible transport via proton symport (periplasm)
   H+ [periplasm] + Acetate [periplasm] <=> H+ [cytosol] + Acetate [cytosol]

10. L-alanine transport via ABC system (periplasm)
   ATP [cytosol] + H2O [cytosol] + L-Alanine [periplasm] => ADP [cytosol] + H+ [cytosol] + Phosphate [cytosol] + L-Alanine [cytosol]

11. D-glucose transport in via proton symport (periplasm)
   H+ [periplasm] + D-Glucose [periplasm] <=> D-Glucose [cytosol] + H+ [cytosol]

12. putrescine transport via ABC system (periplasm), EC 3.6.3.31
   ATP [cytosol] + H2O [cytosol] + Putrescine [periplasm] => ADP [cytosol] + H+ [cytosol] + Phosphate [cytosol] + Putrescine [cytosol]

13. L-leucine transport via ABC system (periplasm)
   ATP [cytosol] + H2O [cytosol] + L-Leucine [periplasm] => ADP [cytosol] + H+ [cytosol] + Phosphate [cytosol] + L-Leucine [cytosol]

14. CO2 transport via diffusion ( cytosol to periplasm )
   CO2 [cytosol] => CO2 [periplasm]

15. L-arginine transport via ABC system (periplasm), EC 3.6.3.21
   ATP [cytosol] + H2O [cytosol] + L-Arginine [periplasm] => ADP [cytosol] + H+ [cytosol] + Phosphate [cytosol] + L-Arginine [cytosol]

16. co transport via diffusion (periplasm to cytosol)
   Carbon monoxide [periplasm] <=> Carbon monoxide [cytosol]

17. L-lysine transport via ABC system (periplasm), EC 3.6.3.21
   ATP [cytosol] + H2O [cytosol] + L-Lysine [periplasm] => ADP [cytosol] + H+ [cytosol] + Phosphate [cytosol] + L-Lysine [cytosol]

18. calcium transport via ABC system (periplasm), EC 3.6.3, 3.6.3.8
   ATP [cytosol] + H2O [cytosol] + Calcium [periplasm] => ADP [cytosol] + H+ [cytosol] + Phosphate [cytosol] + Calcium [cytosol]

19. Nitrate transport via ABC system (periplasm), EC 3.6.3.26
   ATP [cytosol] + H2O [cytosol] + Nitrate [periplasm] => ADP [cytosol] + H+ [cytosol] + Phosphate [cytosol] + Nitrate [cytosol]

20. spermidine transport via ABC system (periplasm), EC 3.6.3.31
   ATP [cytosol] + H2O [cytosol] + Spermidine [periplasm] => ADP [cytosol] + H+ [cytosol] + Phosphate [cytosol] + Spermidine [cytosol]

21. H2O transport via diffusion (periplasm)
   H2O [periplasm] <=> H2O [cytosol]

22. L-glutamine transport via ABC system (periplasm), EC 3.6.3.21
   ATP [cytosol] + H2O [cytosol] + L-Glutamine [periplasm] => ADP [cytosol] + H+ [cytosol] + Phosphate [cytosol] + L-Glutamine [cytosol]

23. Cyanate transport via proton symport (periplasm)
   H+ [periplasm] + Cyanate [periplasm] => H+ [cytosol] + Cyanate [cytosol]